Pyruvate metabolism in Oligella urethralis
Subsystem of 90245.4 (emmamglass/PATHGENN), a genome-scale metabolic model of Oligella urethralis. It holds 11 reactions and 18 genes.
The model file names no subsystems; reactions are grouped by the subsystem or pathway that their identifiers have in BiGG, VMH, KEGG or MetaCyc, so a group may be only a fragment of its pathway.
Identifiers like srg:XF24_00487 are KEGG genes, often of other species, which seem to stand in for this genome's matching genes.

reaction | equation | compartment | EC | gene rule | PMID
Glyoxalase Ii | (R)-S-Lactoylglutathione + H2O <=> GSH + D-Lactate + H+ | cytosol | 3.1.2.6 | srg:XF24_00487 or hmr:Hipma_1269 or our:CEQ07_02445 or aca:ACP_1943 | -
(R)-S-Lactoylglutathione methylglyoxal-lyase (isomerizing) | (R)-S-Lactoylglutathione <=> 2-Oxopropanal + GSH | cytosol | 4.4.1.5 | our:CEQ07_08205 or our:CEQ07_03060 | -
L-Lactate Dehydrogenase (Ferricytochrome) | L-Lactate + 2 Cytochrome c3+ <=> Pyruvate + 2 H+ + 2 Cytochrome c2+ | cytosol | 1.1.2.3 | spiu:SPICUR_03650 or our:CEQ07_11765 or our:CEQ07_06155 | -
ATP:pyruvate, water phosphotransferase | H2O + ATP + Pyruvate => Phosphate + AMP + Phosphoenolpyruvate + 3 H+ | cytosol | 2.7.9.2 | our:CEQ07_05865 | -
Phosphoenolpyruvate Carboxylase | H2O + CO2 + Phosphoenolpyruvate <=> Phosphate + Oxaloacetate + H+ | cytosol | 4.1.1.31 | our:CEQ07_00930 | -
(S)-Malate:(acceptor) oxidoreductase | L-Malate + FAD <=> Oxaloacetate + FADH2 | cytosol | 1.1.5.4 | acad:UA74_05540 or acti:UA75_05545 | -
Malate Dehydrogenase (Oxaloacetate Decarboxylating) (Nadp+) | NADP + L-Malate <=> NADPH + CO2 + Pyruvate | cytosol | 1.1.1.40 | our:CEQ07_02750 or our:CEQ07_02650 | -
Acetyl-CoA hydrolase | H2O + Acetyl-CoA => CoA + Acetate + H+ | cytosol | 3.1.2.1 | aex:Astex_0115 | -
ATP:acetate adenylyltransferase | ATP + Acetate => Acetyl adenylate + PPi | cytosol | 6.2.1.1 | our:CEQ07_07060 | -
Acetyl Adenylate:Coa Acetyltransferase | CoA + Acetyl adenylate <=> AMP + Acetyl-CoA + H+ | cytosol | 6.2.1.1 | our:CEQ07_07060 | -
Malate Synthase | H2O + Acetyl-CoA + Glyoxalate => CoA + H+ + L-Malate | cytosol | 2.3.3.9, 4.1.3.2 | our:CEQ07_07360 | -